Cardiolipin Biosynthesis CL(i-12:0/a-25:0/i-17:0/18:2(9Z,11Z)) (SMP0050935, PW051843)

Organism: Homo sapiens
Category: Disease

Description
Cardiolipin (CL) is an important component of the inner mitochondrial membrane where it constitutes about 20% of the total lipid composition. It is essential for the optimal function of numerous enzymes that are involved in mitochondrial energy metabolism. (Wikipedia) Cardiolipin biosynthesis occurs mainly in the mitochondria, but there also exists an alternative synthesis route for CDP-diacylglycerol that takes place in the endoplasmic reticulum. This second route may supplement this pathway. All membrane-localized enzymes are coloured dark green in the image. First, dihydroxyacetone phosphate (or glycerone phosphate) from glycolysis is used by the cytosolic enzyme glycerol-3-phosphate dehydrogenase [NAD(+)] to synthesize sn-glycerol 3-phosphate. Second, the mitochondrial outer membrane enzyme glycerol-3-phosphate acyltransferase esterifies an acyl-group to the sn-1 position of sn-glycerol 3-phosphate to form 1-acyl-sn-glycerol 3-phosphate (lysophosphatidic acid or LPA). Third, the enzyme 1-acyl-sn-glycerol-3-phosphate acyltransferase converts LPA into phosphatidic acid (PA or 1,2-diacyl-sn-glycerol 3-phosphate) by esterifying an acyl-group to the sn-2 position of the glycerol backbone. PA is then transferred to the inner mitochondrial membrane to continue cardiolipin synthesis. Fourth, magnesium-dependent phosphatidate cytidylyltransferase catalyzes the conversion of PA into CDP-diacylglycerol. Fifth, CDP-diacylglycerol--glycerol-3-phosphate 3-phosphatidyltransferase synthesizes phosphatidylglycerophosphate (PGP). Sixth, phosphatidylglycerophosphatase and protein-tyrosine phosphatase dephosphorylates PGP to form phosphatidylglycerol (PG). Last, cardiolipin synthase catalyzes the synthesis of cardiolipin by transferring a phosphatidyl group from a second CDP-diacylglycerol to PG. It requires a divalent metal cation cofactor. Newly synthesized cardiolipins undergo remodeling, a process carried out by the enzyme tafazzin. A mutated tafazzin gene disrupts this post-synthetic remodeling and causes Barth syndrome (BTHS), an X-linked human disease (PMID: 16973164). BTHS patients seem to lack acyl specificity and consequently, many potential cardiolipin species can exist (PMID: 16226238).

Proteins
Phosphatidate cytidylyltransferase 2 (CDS2, O95674); Cardiolipin synthase (CRLS1, Q9UJA2); CDP-diacylglycerol--glycerol-3-phosphate 3-phosphatidyltransferase, mitochondrial (PGS1, Q32NB8); Glycerol-3-phosphate acyltransferase 1, mitochondrial (GPAM, Q9HCL2); Glycerol-3-phosphate dehydrogenase [NAD(+)], cytoplasmic (GPD1, P21695); Phosphatidylglycerophosphatase and protein-tyrosine phosphatase 1 (PTPMT1, Q8WUK0); 1-acyl-sn-glycerol-3-phosphate acyltransferase epsilon (AGPAT5, Q9NUQ2)

Metabolites
Anteisopentacosanoyl-CoA; CDP-DG(i-12:0/a-25:0); CDP-DG(i-17:0/18:2(9Z,11Z)); CL(i-12:0/a-25:0/i-17:0/18:2(9Z,11Z)); Coenzyme A; Cytidine monophosphate; Cytidine triphosphate; Dihydroxyacetone phosphate; Glycerol 3-phosphate; Hydrogen Ion; Isododecanoyl-CoA; LPA(i-12:0/0:0); NAD; NADH; PA(i-12:0/a-25:0); PG(i-12:0/a-25:0); PGP(i-12:0/a-25:0); Phosphate; Pyrophosphate; Water

Reactions
1. NADH + Dihydroxyacetone phosphate + Hydrogen Ion => NAD + Glycerol 3-phosphate; catalysed by Glycerol-3-phosphate dehydrogenase [NAD(+)], cytoplasmic (GPD1)
2. Isododecanoyl-CoA + Glycerol 3-phosphate => Coenzyme A + LPA(i-12:0/0:0); catalysed by Glycerol-3-phosphate acyltransferase 1, mitochondrial (GPAM)
3. LPA(i-12:0/0:0) + Anteisopentacosanoyl-CoA => Coenzyme A + PA(i-12:0/a-25:0); catalysed by 1-acyl-sn-glycerol-3-phosphate acyltransferase epsilon (AGPAT5)
4. PA(i-12:0/a-25:0) + Cytidine triphosphate => CDP-DG(i-12:0/a-25:0) + Pyrophosphate; catalysed by Phosphatidate cytidylyltransferase 2 (CDS2); EC 2.7.7.41
5. CDP-DG(i-12:0/a-25:0) + Glycerol 3-phosphate => Cytidine monophosphate + PGP(i-12:0/a-25:0); catalysed by CDP-diacylglycerol--glycerol-3-phosphate 3-phosphatidyltransferase, mitochondrial (PGS1); EC 2.7.8.5
6. Water + PGP(i-12:0/a-25:0) => PG(i-12:0/a-25:0) + Phosphate; catalysed by Phosphatidylglycerophosphatase and protein-tyrosine phosphatase 1 (PTPMT1)
7. PG(i-12:0/a-25:0) + CDP-DG(i-17:0/18:2(9Z,11Z)) => Cytidine monophosphate + CL(i-12:0/a-25:0/i-17:0/18:2(9Z,11Z)); catalysed by Cardiolipin synthase (CRLS1)

Linked pathways
Glycolysis via Dihydroxyacetone phosphate

References
PMID 16678169, PMID 21173190, PMID 22409430, PMID 18238778, PMID 16460752, PMID 24549054, PMID 7772607, PMID 14702039, PMID 17974005